ModelinRefCondition_sl2a6o_c (bgoli/cbmpy-dev): Glutamate metabolism
Organism: an organism or community that the file does not name
6 reactions.
The model file names no subsystems; reactions are grouped by the subsystem or pathway that their identifiers have in BiGG, VMH, KEGG or MetaCyc, so a group may be only a fragment of its pathway.

1. Glutamate Decarboxylase (GLUDC), EC 4.1.1.15
   H+ + L-Glutamate → CO2 + 4-Aminobutanoate  (cytosol)

2. glutamate dehydrogenase (NADP) (GLUDy), EC 1.4.1.13, 1.4.1.3, 1.4.1.4
   H2O + NADP+ + L-Glutamate ⇌ H+ + NADPH + 2-Oxoglutarate + Ammonium  (cytosol)

3. glutamate synthase (NADH2) (GLUSx), EC 1.4.1.14
   H+ + NADH + 2-Oxoglutarate + L-Glutamine → NAD+ + 2 L-Glutamate  (cytosol)

4. glutamine synthetase (GLNS), EC 6.3.1.2
   ATP + L-Glutamate + Ammonium → ADP + H+ + Phosphate + L-Glutamine  (cytosol)

5. glutaminase (GLUN), EC 1.4.1.13, 1.4.7.1, 3.5.1.2
   H2O + L-Glutamine → L-Glutamate + Ammonium  (cytosol)

6. glutamyl-tRNA(Gln) amidotransferase (GLNTRAT), EC 6.3.5.7
   ATP + H2O + L-Glutamine + L-Glutamyl-tRNA(Gln) → ADP + H+ + Phosphate + L-Glutamate + L-Glutaminyl-tRNA(Gln)  (cytosol)